One subsystem of AGORA2 Escherichia coli KD2, a genome-scale metabolic model of Escherichia coli KD2, version 2.01: 16 reactions and 20 genes.

- D-ribulose 5-phosphate(2-) → 3,4-dihydroxy-2-butanone 4-phosphate + Formate + H+ in the cytosol. 3,4-Dihydroxy-2-butanone-4-phosphate synthase (EC 4.1.99.12), encoded by 752784.3.3289_6.peg.
- 4-(1-D-Ribitylamino)-5-aminouracil + 3,4-dihydroxy-2-butanone 4-phosphate → 6,7-Dimethyl-8-(1-D-ribityl)lumazine + 2 H2O + phosphate in the cytosol. riboflavin synthase (EC 2.5.1.9), encoded by 752784.3.583_8.peg.
- 2 6,7-Dimethyl-8-(1-D-ribityl)lumazine → 4-(1-D-Ribitylamino)-5-aminouracil + Riboflavin in the cytosol. riboflavin synthase (EC 2.5.1.9), encoded by 752784.3.4485_10.peg.
- CTP + Riboflavin ⇌ CDP + FMN + H+ in the cytosol. CTP:riboflavin 5-phosphotransferase, encoded by WP_001445832.1.
- FMN + H2O → phosphate + Riboflavin in the cytosol. Acid Phosphatase (FMN) (EC 3.1.3.2), encoded by WP_000114248.1.
- ATP + Riboflavin → ADP + FMN + H+ in the cytosol. Riboflavin Kinase (EC 2.7.1.26), encoded by 752784.3.2641_19_17.peg.
- ATP + FMN + H+ → FAD + Diphosphate in the cytosol. FMN Adenylyltransferase (EC 2.7.7.2), encoded by 752784.3.2641_19_17.peg.
- FMN + H+ + NADH → Reduced FMN + NAD+ in the cytosol. FMN reductase (EC 1.5.1.29), encoded by ECKD2_RS14975 or WP_001028095.1.
- 2,5-Diamino-6-(ribosylamino)-4-(3H)-pyrimidinone 5-phosphate + H2O + H+ → 5-Amino-6-(5-phosphoribosylamino)uracil + Ammonium in the cytosol. diaminohydroxyphosphoribosylaminopryrimidine deaminase (25drapp) (EC 3.5.4.26), encoded by 752784.3.584_2_5.peg.
- 5-Amino-6-(5-phosphoribosylamino)uracil + H+ + NADPH → 5-Amino-6-(5-phosphoribitylamino)uracil + NADP+ in the cytosol. 5-amino-6-(5-phosphoribosylamino)uracil reductase (EC 1.1.1.193), encoded by 752784.3.584_2_5.peg.
- 5-Amino-6-(5-phosphoribitylamino)uracil + H2O → 4-(1-D-Ribitylamino)-5-aminouracil + phosphate in the cytosol. pyrimidine phosphatase (EC 3.1.3.-), encoded by WP_001309561.1.
- 4 Fe2+ + 4 H+ + O2 → 4 Fe3+ + 2 H2O in the cytosol. Ferroxidase (EC 1.16.3.1), encoded by ECKD2_RS15855.
- GTP + 3 H2O → 2,5-Diamino-6-hydroxy-4-(5-phosphoribosylamino)-pyrimidine + Formate + 2 H+ + Diphosphate in the cytosol. GTP cyclohydrolase II (EC 3.5.4.25), encoded by 752784.3.2013.peg.
- 2,5-Diamino-6-hydroxy-4-(5-phosphoribosylamino)-pyrimidine + H2O + H+ → 5-Amino-6-(5-phosphoribosylamino)uracil + Ammonium in the cytosol. diaminohydroxyphosphoribosylaminopyrimidine deaminase (EC 3.5.4.26), encoded by (ECKD2_RS20440 and ECKD2_RS20440) or (WP_001445843.1 or ECKD2_RS05985).
- ATP + GTP → AMP + Guanosine 3-diphosphate 5-triphosphate + H+ in the cytosol. GTP diphosphokinase (EC 2.7.6.5), encoded by ECKD2_RS05410 or ECKD2_RS17465.
- H2O + NMN → phosphate + N-Ribosylnicotinamide in the cytosol. 5-Nucleotidase (dTMP) (EC 3.1.3.35, 3.1.3.5, 3.1.3.89), encoded by (ECKD2_RS20770 or ECKD2_RS00185) or ECKD2_RS08310.

Subsystem: Vitamin B2 metabolism